# Cardiolipin Biosynthesis CL(8:0/a-17:0/20:0/a-21:0) (PW576443)

Organism: Bos taurus
Category: Metabolic
Propagated by homology from PW371713

## Description
Cardiolipin (CL) is an important component of the inner mitochondrial membrane where it constitutes about 20% of the total lipid composition. It is essential for the optimal function of numerous enzymes that are involved in mitochondrial energy metabolism (Wikipedia). Cardiolipin biosynthesis occurs mainly in the mitochondria, but there also exists an alternative synthesis route for CDP-diacylglycerol that takes place in the endoplasmic reticulum. This second route may supplement this pathway. All membrane-localized enzymes are coloured dark green in the image. First, dihydroxyacetone phosphate (or glycerone phosphate) from glycolysis is used by the cytosolic enzyme glycerol-3-phosphate dehydrogenase [NAD(+)] to synthesize sn-glycerol 3-phosphate. Second, the mitochondrial outer membrane enzyme glycerol-3-phosphate acyltransferase esterifies an acyl-group to the sn-1 position of sn-glycerol 3-phosphate to form 1-acyl-sn-glycerol 3-phosphate (lysophosphatidic acid or LPA). Third, the enzyme 1-acyl-sn-glycerol-3-phosphate acyltransferase converts LPA into phosphatidic acid (PA or 1,2-diacyl-sn-glycerol 3-phosphate) by esterifying an acyl-group to the sn-2 position of the glycerol backbone. PA is then transferred to the inner mitochondrial membrane to continue cardiolipin synthesis. Fourth, magnesium-dependent phosphatidate cytidylyltransferase catalyzes the conversion of PA into CDP-diacylglycerol. Fifth, CDP-diacylglycerol--glycerol-3-phosphate 3-phosphatidyltransferase synthesizes phosphatidylglycerophosphate (PGP). Sixth, phosphatidylglycerophosphatase and protein-tyrosine phosphatase dephosphorylates PGP to form phosphatidylglycerol (PG). Last, cardiolipin synthase catalyzes the synthesis of cardiolipin by transferring a phosphatidyl group from a second CDP-diacylglycerol to PG. It requires a divalent metal cation cofactor.

## Reactions among these elements
1. Dihydroxyacetone phosphate + NADH => Glycerol 3-phosphate + NAD; catalysed by Glycerol-3-phosphate dehydrogenase [NAD(+)], cytoplasmic (GPD1)
2. Octanoyl-CoA + Glycerol 3-phosphate => Coenzyme A + LysoPA(8:0/0:0); catalysed by Glycerol-3-phosphate acyltransferase (GNPAT)
3. LysoPA(8:0/0:0) + Anteisoheptadecanoyl-CoA => Coenzyme A + PA(8:0/a-17:0); catalysed by 1-Acyl-sn-glycerol-3-phosphate acyltransferase epsilon

## Proteins
Glycerol-3-phosphate dehydrogenase [NAD(+)], cytoplasmic (GPD1, Q5EA88); Glycerol-3-phosphate dehydrogenase [NAD(+)], cytoplasmic (GPD1, Q2HJE6); Phosphatidate cytidylyltransferase 2 (CDS2, A0JNC1); CDP-diacylglycerol--glycerol-3-phosphate 3-phosphatidyltransferase, mitochondrial (PGS1, Q2KJ28); Glycerol-3-phosphate acyltransferase; 1-Acyl-sn-glycerol-3-phosphate acyltransferase epsilon; Phosphatidylglycerophosphatase and protein-tyrosine phosphatase 1; Cardiolipin synthase

## Genes in the diagram
GPAM, AGPAT4, PTPMT1, CRLS1

## Metabolites
Anteisoheptadecanoyl-CoA; Coenzyme A; Cytidine monophosphate; Cytidine triphosphate; Dihydroxyacetone phosphate; Glycerol 3-phosphate; Hydrogen Ion; LysoPA(8:0/0:0); NAD; NADH; Octanoyl-CoA; PA(8:0/a-17:0); PG(16:0/16:0); Phosphate; Pyrophosphate; Water